One subsystem of EMBL GEMs Bacillus thuringiensis serovar konkukian str 97 27, a genome-scale metabolic model of Bacillus thuringiensis serovar konkukian str 97 27: 10 reactions and 19 genes.
The model file names no subsystems; reactions are grouped by the subsystem or pathway that their identifiers have in BiGG, VMH, KEGG or MetaCyc, so a group may be only a fragment of its pathway.

1. Alanine racemase, EC 5.1.1.1
   L-Alanine ⇌ D-Alanine  (cytosol)
   Genes: YP_034579.1 or YP_036225.1

2. D-Amino acid dehydrogenase, EC 1.4.99.1
   D-Alanine + FAD + H2O → FADH2 + Ammonium + Pyruvate  (cytosol)
   Genes: YP_035544.1

3. L-alanine transaminase, EC 2.6.1.2
   2-Oxoglutarate + L-Alanine ⇌ L-Glutamate + Pyruvate  (cytosol)
   Genes: YP_036231.1 or YP_036689.1 or YP_038922.1

4. Aspartate transaminase, EC 2.6.1.1
   2-Oxoglutarate + L-Aspartate ⇌ L-Glutamate + Oxaloacetate  (cytosol)
   Genes: YP_035551.1 or YP_035760.1 or YP_036974.1 or YP_037819.1

5. E L-alanine-alpha-keto acid aminotransferase, EC 2.6.1.12
   L-Alanine + Oxaloacetate ⇌ L-Aspartate + Pyruvate  (cytosol)
   Genes: YP_036585.1

6. Asparagine synthase (glutamine-hydrolysing), EC 6.3.5.4
   L-Aspartate + ATP + L-Glutamine + H2O → AMP + L-Asparagine + L-Glutamate + H+ + Diphosphate  (cytosol)
   Genes: YP_035392.1 or YP_035918.1 or YP_036364.1

7. L-asparaginase, EC 3.5.1.38
   L-Asparagine + H2O → L-Aspartate + Ammonium  (cytosol)
   Genes: YP_035712.1 or YP_037208.1

8. Asparagine synthetase, EC 6.3.1.1
   L-Aspartate + ATP + Ammonium → AMP + L-Asparagine + H+ + Diphosphate  (cytosol)
   Genes: YP_035988.1

9. L-aspartate oxidase, EC 1.4.3.2
   L-Aspartate + H2O + O2 → Hydrogen peroxide + Ammonium + Oxaloacetate  (cytosol)
   Genes: YP_038481.1

10. L-aspartase, EC 4.3.1.1
   L-Aspartate → Fumarate + Ammonium  (cytosol)
   Genes: YP_037207.1

Subsystem: Alanine and Aspartate Metabolism